One subsystem of Path2Models BMID000000142351, a genome-scale metabolic model of Chlamydia psittaci 02DC15: 12 reactions and 12 genes.
The model assigns no subsystems; reactions are grouped by the KEGG pathway of their KEGG reaction, so a group may be only a fragment of its pathway. Arrows are two-way because the pipeline did not curate directions.

1. D-fructose-1,6-bisphosphate D-glyceraldehyde-3-phosphate-lyase (glycerone-phosphate-forming), EC 4.1.2.13
   D-fructofuranose 1,6-bisphosphate(4-) ⇌ D-glyceraldehyde 3-phosphate + glycerone phosphate  (intracellular)
   Genes: CPS0B_0543

2. 2-Phospho-D-glycerate 2,3-phosphomutase, EC 5.4.2.1, 5.4.2.4
   3-phospho-D-glycerate ⇌ 2-phospho-D-glycerate  (intracellular)
   Genes: CPS0B_0967

3. 2-phospho-D-glycerate hydro-lyase (phosphoenolpyruvate-forming), EC 4.2.1.11
   H2O + phosphoenolpyruvate ⇌ 2-phospho-D-glycerate  (intracellular)
   Genes: CPS0B_1029

4. ATP:D-fructose-6-phosphate 1-phosphotransferase, EC 2.7.1.11
   H(+) + D-fructofuranose 1,6-bisphosphate(4-) + ADP ⇌ ATP + beta-D-fructofuranose 6-phosphate(2-)  (intracellular)
   Genes: CPS0B_0654

5. D-Fructose-1,6-bisphosphate 1-phosphohydrolase, EC 3.1.3.11
   H2O + D-fructofuranose 1,6-bisphosphate(4-) ⇌ beta-D-fructofuranose 6-phosphate(2-) + phosphate  (intracellular)
   Genes: CPS0B_0654

6. (S)-malate:NAD+ oxidoreductase, EC 1.1.1.299, 1.1.1.37, 1.1.1.38
   H(+) + NADH(2-) + oxaloacetate ⇌ NAD(+) + (S)-malate  (intracellular)
   Genes: CPS0B_0787

7. phosphate:oxaloacetate carboxy-lyase (adding phosphate;phosphoenolpyruvate-forming), EC 4.1.1.31
   H(+) + oxaloacetate + phosphate ⇌ CO(2) + H2O + phosphoenolpyruvate  (intracellular)
   Genes: CPS0B_0979

8. pyruvate:ferredoxin 2-oxidoreductase (CoA-acetylating), EC 1.2.7.-, 1.2.7.1
   H(+) + CO(2) + reduced ferredoxin + acetyl-CoA(4-) ⇌ CoA + oxidized ferredoxin + pyruvate  (intracellular)
   Genes: CPS0B_0520 or CPS0B_0521 or CPS0B_0522 or CPS0B_0998

9. ATP:pyruvate,water phosphotransferase, EC 2.7.9.2
   H2O + pyruvate + ATP ⇌ 2 H(+) + AMP + phosphoenolpyruvate + phosphate  (intracellular)
   Genes: CPS0B_0727

10. 5,10-Methylenetetrahydrofolate:glycine hydroxymethyltransferase, EC 2.1.2.1
   (6R)-5,10-methylenetetrahydrofolate + H2O + glycine ⇌ L-serine + (6S)-5,6,7,8-tetrahydrofolate  (intracellular)
   Genes: CPS0B_0252

11. 5,10-methylenetetrahydromethanopterin:glycine hydroxymethyltransferase, EC 2.1.2.-, 2.1.2.1
   H2O + glycine + 5,10-methylenetetrahydromethanopterin(3-) ⇌ L-serine + 5,6,7,8-tetrahydromethanopterin(3-)  (intracellular)
   Genes: CPS0B_0252

12. L-Serine:glyoxylate aminotransferase, EC 2.6.1.45
   L-serine + glyoxylate ⇌ glycine + 3-hydroxypyruvate  (intracellular)
   Genes: CPS0B_0252

Genes: CPS0B_0543, CPS0B_1029, CPS0B_0967, CPS0B_0654, CPS0B_0787, CPS0B_0252, CPS0B_0520, CPS0B_0521, CPS0B_0522, CPS0B_0998, CPS0B_0979, CPS0B_0727

Subsystem: Methane metabolism